Path2Models BMID000000140548: Galactose metabolism
Organism: Staphylococcus pseudintermedius (strain HKU10-03)
22 reactions and 29 genes.
The model assigns no subsystems; reactions are grouped by the KEGG pathway of their KEGG reaction, so a group may be only a fragment of its pathway. Arrows are two-way because the pipeline did not curate directions.

1. alpha-D-Glucose 1-phosphate 1,6-phosphomutase, EC 5.4.2.10, 5.4.2.2, 5.4.2.5, 5.4.2.6, 5.4.2.8
   alpha-D-glucose 6-phosphate(2-) ⇌ alpha-D-glucose 1-phosphate(2-)  (intracellular)
   Genes: SPSINT_0751 or MetaCyc_GH0P_775_MONOMER
   KEGG R00959

2. UTP:alpha-D-glucose-1-phosphate uridylyltransferase, EC 2.7.7.9
   H(+) + diphosphate(3-) + UDP-D-glucose(2-) ⇌ H(+) + UTP (3-) + alpha-D-glucose 1-phosphate(2-)  (intracellular)
   Genes: SPSINT_2251 or MetaCyc_GH0P_2328_MONOMER
   KEGG R00289

3. UDP-glucose:alpha-D-galactose-1-phosphate uridylyltransferase, EC 2.7.7.12
   alpha-D-galactose 1-phosphate(2-) + UDP-D-glucose(2-) ⇌ alpha-D-glucose 1-phosphate(2-) + UDP-alpha-D-galactose  (intracellular)
   Genes: SPSINT_1940 or MetaCyc_GH0P_2017_MONOMER
   KEGG R00955

4. UDP-glucose 4-epimerase, EC 5.1.3.2
   UDP-D-glucose(2-) ⇌ UDP-alpha-D-galactose  (intracellular)
   Genes: SPSINT_1941 or MetaCyc_GH0P_2018_MONOMER
   KEGG R00291

5. UTP:alpha-D-galactose-1-phosphate uridylyltransferase, EC 2.7.7.10
   H(+) + diphosphate(3-) + UDP-alpha-D-galactose ⇌ H(+) + UTP (3-) + alpha-D-galactose 1-phosphate(2-)  (intracellular)
   Genes: SPSINT_1940 or MetaCyc_GH0P_2017_MONOMER
   KEGG R00502

6. ATP:D-galactose 1-phosphotransferase, EC 2.7.1.6
   H(+) + alpha-D-galactose 1-phosphate(2-) + ADP ⇌ ATP + D-galactopyranose  (intracellular)
   Genes: SPSINT_1942
   KEGG R01092

7. Lactose galactohydrolase, EC 3.2.1.108, 3.2.1.23
   H2O + lactose ⇌ D-galactopyranose + alpha-D-glucose  (intracellular)
   Genes: SPSINT_2247
   KEGG R01678, R06098

8. ATP:alpha-D-glucose 6-phosphotransferase, EC 2.7.1.1, 2.7.1.2
   H(+) + alpha-D-glucose 6-phosphate(2-) + ADP ⇌ ATP + alpha-D-glucose  (intracellular)
   Genes: SPSINT_1305
   KEGG R01786

9. alpha-D-Glucose 6-phosphate phosphohydrolase, EC 3.1.3.9
   H2O + alpha-D-glucose 6-phosphate(2-) ⇌ phosphate + alpha-D-glucose  (intracellular)
   Genes: SPSINT_1305
   KEGG R01788

10. Galactan galactohydrolase, EC 3.2.1.23
   H2O + galactan ⇌ galactan + D-galactopyranose  (intracellular)
   Genes: SPSINT_2247 or SPSINT_2356
   KEGG R01105, R06202

11. UTP:D-Tagatose 6-phosphate 1-phosphotransferase, EC 2.7.1.11
   2 H(+) + D-tagatose 1,6-bisphosphate + UDP ⇌ UTP (3-) + D-tagatofuranose 6-phosphate(2-)  (intracellular)
   Genes: SPSINT_1455 or SPSINT_2358
   KEGG R03238

12. ATP:D-tagatose-6-phosphate 1-phosphotransferase, EC 2.7.1.11, 2.7.1.144, 2.7.1.145, 2.7.1.56
   H(+) + D-tagatose 1,6-bisphosphate + ADP ⇌ ATP + D-tagatofuranose 6-phosphate(2-)  (intracellular)
   Genes: SPSINT_2358 or SPSINT_1455 or MetaCyc_GH0P_2435_MONOMER
   KEGG R03236

13. CTP:D-Tagatose 6-phosphate 1-phosphotransferase, EC 2.7.1.11
   2 H(+) + D-tagatose 1,6-bisphosphate + CDP ⇌ CTP(3-) + D-tagatofuranose 6-phosphate(2-)  (intracellular)
   Genes: SPSINT_1455 or SPSINT_2358
   KEGG R03237

14. ITP:D-Tagatose 6-phosphate 1-phosphotransferase, EC 2.7.1.11
   2 H(+) + D-tagatose 1,6-bisphosphate + IDP ⇌ ITP(3-) + D-tagatofuranose 6-phosphate(2-)  (intracellular)
   Genes: SPSINT_1455 or SPSINT_2358
   KEGG R03239

15. D-Galactose 6-phosphate ketol-isomerase, EC 5.3.1.26
   D-tagatofuranose 6-phosphate(2-) ⇌ D-galactose 6-phosphate  (intracellular)
   Genes: SPSINT_1857 or SPSINT_1858 or MetaCyc_GH0P_1934_MONOMER or MetaCyc_GH0P_1935_MONOMER
   KEGG R03240

16. Lactose 6-phosphate 6-phosphogalactohydrolase, EC 3.2.1.85
   H2O + lactose 6-phosphate ⇌ beta-D-glucose + D-galactose 6-phosphate  (intracellular)
   Genes: SPSINT_1853 or MetaCyc_GH0P_1930_MONOMER
   KEGG R03256, R06110

17. D-tagatose 1,6-bisphosphate D-glyceraldehyde-3-phosphate-lyase (glycerone-phosphate-forming), EC 4.1.2.40
   D-tagatose 1,6-bisphosphate ⇌ D-glyceraldehyde 3-phosphate + glycerone phosphate  (intracellular)
   Genes: SPSINT_1856 or MetaCyc_GH0P_1933_MONOMER or MetaCyc_GH0P_2434_MONOMER
   KEGG R01069

18. Stachyose fructohydrolase, EC 3.2.1.26
   stachyose + H2O ⇌ beta-D-fructofuranose + manninotriose  (intracellular)
   Genes: SPSINT_1705
   KEGG R03635, R06101

19. sucrose glucohydrolase, EC 3.2.1.10, 3.2.1.20, 3.2.1.26, 3.2.1.48
   sucrose + H2O ⇌ beta-D-fructofuranose + D-glucopyranose  (intracellular)
   Genes: SPSINT_2377
   KEGG R00801, R06087

20. Raffinose fructohydrolase, EC 3.2.1.26
   H2O + raffinose ⇌ melibiose + beta-D-fructofuranose  (intracellular)
   Genes: SPSINT_1705
   KEGG R02410, R06100

21. Protein-N(pai)-phosphohistidine:sugar N(pai)-phosphotransferase, EC 2.7.1.69
   2 H(+) + lactose 6-phosphate + Protein histidine ⇌ lactose + Protein N(pi)-phospho-L-histidine  (intracellular)
   Genes: SPSINT_1854 or SPSINT_1855
   KEGG R04393, R06237

22. N-acetyl-D-galactosamine 6-phosphate amidohydrolase, EC 3.5.1.25
   H2O + N-acetyl-D-galactosamine 6-phosphate ⇌ acetate + D-galactosamine 6-phosphate  (intracellular)
   Genes: MetaCyc_GH0P_2428_MONOMER
   KEGG R05168